butanol and isobutanol biosynthesis (engineered) in an organism or community that the file does not name
Subsystem of R_bromii_L263 (cumbof/muODE), a genome-scale metabolic model of an organism or community that the file does not name. It holds 27 reactions and 5 genes.

1. pyruvate:thiamin diphosphate acetaldehydetransferase (decarboxylating), EC 2.2.1.6
   H+ + Pyruvate + TPP -> CO2 + 2-Hydroxyethyl-ThPP  (cytosol)
   Genes: NZ_DS480316_1_209 or NZ_DS480328_1_56

2. Ethanol:NAD+ oxidoreductase, EC 1.1.1.1
   NAD + Ethanol <-> H+ + NADH + Acetaldehyde  (cytosol)
   Genes: NZ_DS480324_1_122

3. (2R,3S)-3-methylmalate:NAD+ oxidoreductase, EC 1.1.1.85
   NAD + D-erythro-3-Methylmalate -> CO2 + NADH + 2-Oxobutyrate  (cytosol)
   Genes: NZ_DS480328_1_58

4. Glycerol:NAD+ oxidoreductase, EC 1.1.1.21
   NAD + Glycerol <-> H+ + NADH + D-Glyceraldehyde  (cytosol)
   Genes: NZ_DS480324_1_122 or NZ_DS480324_1_135

5. Retinol:NAD+ oxidoreductase, EC 1.1.1.1
   NAD + Retinol <-> H+ + NADH + Retinal  (cytosol)
   Genes: NZ_DS480324_1_122

6. (R)-Mevalonate:NAD+ oxidoreductase, EC 1.1.1.1
   NADH + Mevaldate -> NAD + Mevalonic acid  (cytosol)
   Genes: NZ_DS480324_1_122

7. Propane-1,3-diol:NAD+ 1-oxidoreductase, EC 1.1.1.1
   H+ + NADH + Propanal <-> NAD + Optal  (cytosol)
   Genes: NZ_DS480324_1_122

8. Phenylethylalcohol:NAD+ oxidoreductase, EC 1.1.1.1
   NAD + 2-phenylethanol <-> H+ + NADH + alpha-Tolualdehyde  (cytosol)
   Genes: NZ_DS480324_1_122

9. rxn02527, EC 1.1.1.-
   H+ + NADH + Butanal <-> NAD + n-Butanol  (cytosol)
   Genes: NZ_DS480324_1_122

10. (3S)-3-Methyl-2-oxopentanoate carboxy-lyase, EC 4.1.1.72
   H+ + 3MOP -> CO2 + 2-Methylbutanal  (cytosol)

11. 4-Hydroxyphenylethanol:NAD+ oxidoreductase, EC 1.1.1.1
   NAD + Tyrosol <-> H+ + NADH + 4-Hydroxyphenylacetaldehyde  (cytosol)
   Genes: NZ_DS480324_1_122

12. 3-Isopropylmalate:NAD+ oxidoreductase, EC 1.1.1.85
   NAD + 3-Isopropylmalate <-> H+ + NADH + 2-isopropyl-3-oxosuccinate  (cytosol)
   Genes: NZ_DS480328_1_58

13. rxn03282, EC 1.1.1.1
   NAD + 5beta-Cholestane-3alpha,7alpha,26-triol <-> H+ + NADH + 3alpha,7alpha-Dihydroxy-5beta-cholestan-26-al  (cytosol)
   Genes: NZ_DS480324_1_122

14. 3,4-Dihydroxyphenylethyleneglycol:NAD+ oxidoreductase, EC 1.1.1.1
   NAD + 3,4-Dihydroxyphenylethyleneglycol <-> H+ + NADH + 3,4-Dihydroxymandelaldehyde  (cytosol)
   Genes: NZ_DS480324_1_122

15. 3-Methylbutanol:NAD(P) oxidoreductase, EC 1.1.1.1
   NAD + Isoamyl alcohol <-> H+ + NADH + 3-Methylbutanal  (cytosol)
   Genes: NZ_DS480324_1_122

16. 1-hydroxymethylnaphthalene:NAD+ oxidoreductase, EC 1.1.1.1
   NAD + 1-Naphthalenemethanol <-> H+ + NADH + 1-Naphthaldehyde  (cytosol)
   Genes: NZ_DS480324_1_122

17. (2-naphthyl)methanol:NAD+ oxidoreductase, EC 1.1.1.1
   NAD + (2-Naphthyl)methanol <-> H+ + NADH + 2-Naphthaldehyde  (cytosol)
   Genes: NZ_DS480324_1_122

18. Trichloroethanol:NAD+ oxidoreductase, EC 1.1.1.1
   H+ + NADH + Chloral hydrate -> H2O + NAD + Trichloroethanol  (cytosol)
   Genes: NZ_DS480324_1_122

19. 3-isopropylmalate dehydrogenase, EC 1.1.1.85
   NAD + 3-Isopropylmalate -> CO2 + NADH + 4MOP  (cytosol)
   Genes: NZ_DS480328_1_58

20. 4-Methyl-2-oxopentanoate decarboxylase, EC 4.1.1.72
   H+ + 4MOP -> CO2 + 3-Methylbutanal  (cytosol)

21. alcophosphamide:NAD+ oxidoreductase, EC 1.1.1.1
   H+ + NADH + Aldophosphamide <-> NAD + Alcophosphamide  (cytosol)
   Genes: NZ_DS480324_1_122

22. 2-phenyl-1,3-propanediol monocarbamate:NAD+ oxidoreductase, EC 1.1.1.1
   NAD + 2-Phenyl-1,3-propanediol monocarbamate <-> H+ + NADH + 3-Carbamoyl-2-phenylpropionaldehyde  (cytosol)
   Genes: NZ_DS480324_1_122

23. 4-hydroxy-5-phenyltetrahydro-1,3-oxazin-2-one:NAD+ oxidoreductase, EC 1.1.1.1
   NAD + 4-Hydroxy-5-phenyltetrahydro-1,3-oxazin-2-one <-> H+ + NADH + 5-Phenyl-1,3-oxazinane-2,4-dione  (cytosol)
   Genes: NZ_DS480324_1_122

24. 3-Methyl-2-oxobutanoate decarboxylase, EC 4.1.1.72
   CO2 + 2-methylpropanal -> H+ + 3-Methyl-2-oxobutanoate  (cytosol)

25. aldehyde dehydrogenase (isobutyl alcohol, NAD), EC 1.1.1.1
   H+ + NADH + 2-methylpropanal -> NAD + Isobutyl alcohol  (cytosol)
   Genes: NZ_DS480324_1_122

26. trans-3-Chloro-2-propene-1-ol:NAD+ oxidoreductase, EC 1.1.1.1
   NAD + trans-3-Chloro-2-propene-1-ol <-> H+ + NADH + 3-Chloroallyl aldehyde  (cytosol)
   Genes: NZ_DS480324_1_122

27. cis-3-Chloro-2-propene-1-ol:NAD+ oxidoreductase, EC 1.1.1.1
   NAD + cis-3-Chloro-2-propene-1-ol <-> H+ + NADH + cis-3-Chloroallyl aldehyde  (cytosol)
   Genes: NZ_DS480324_1_122

Genes: NZ_DS480316_1_209, NZ_DS480328_1_56, NZ_DS480324_1_122, NZ_DS480328_1_58, NZ_DS480324_1_135